Transport in an organism or community that the file does not name
Subsystem of EcuniculiEC1 (maureencarey/paradigm), a genome-scale metabolic model of an organism or community that the file does not name. It holds 112 reactions and 19 genes.
The model file names no subsystems; reactions are grouped by the subsystem or pathway that their identifiers have in BiGG, VMH, KEGG or MetaCyc, so a group may be only a fragment of its pathway.

1. L-carnitine transport via ABC system
   ATP [cytosol] + L-Carnitine [extracellular space] + H2O [cytosol] → ADP [cytosol] + L-Carnitine [cytosol] + H+ [cytosol] + Phosphate [cytosol]
   Genes: AEWD_111340-t26_1-p1
   Rhea 38720, 38719; MetaNetX MNXR96905

2. D-xylose transport via ABC system
   ATP [cytosol] + H2O [cytosol] + D-Xylose [extracellular space] → ADP [cytosol] + H+ [cytosol] + Phosphate [cytosol] + D-Xylose [cytosol]
   Genes: AEWD_111580-t26_1-p1
   Rhea 29901, 29900; MetaNetX MNXR105268

3. D-methionine transport via ABC system
   ATP [cytosol] + H2O [cytosol] + D-Methionine [extracellular space] → ADP [cytosol] + H+ [cytosol] + D-Methionine [cytosol] + Phosphate [cytosol]
   Genes: AEWD_030330-t26_1-p1
   Rhea 29768, 29767; MetaNetX MNXR101472

4. Crotonobetaine transport in via ABC system
   ATP [cytosol] + Crotonobetaine [extracellular space] + H2O [cytosol] → ADP [cytosol] + Crotonobetaine [cytosol] + H+ [cytosol] + Phosphate [cytosol]
   Genes: AEWD_111340-t26_1-p1
   MetaNetX MNXR96938

5. Proline betaine transport in via ABC system, EC 3.6.3.32
   ATP [cytosol] + H2O [cytosol] + Proline betaine [extracellular space] → ADP [cytosol] + H+ [cytosol] + Phosphate [cytosol] + Proline betaine [cytosol]
   Genes: AEWD_111340-t26_1-p1
   MetaNetX MNXR103193

6. D galactose transport in via proton symport
   D-Galactose [extracellular space] + H+ [extracellular space] → D-Galactose [cytosol] + H+ [cytosol]
   Genes: AEWD_040140-t26_1-p1
   Rhea 29021, 29020; MetaNetX MNXR100026

7. Phosphate transport via ABC system, EC 3.6.3.27
   ATP [cytosol] + H2O [cytosol] + Phosphate [extracellular space] → ADP [cytosol] + H+ [cytosol] + 2 Phosphate [cytosol]
   Genes: AEWD_080020-t26_1-p1
   Rhea 24442, 24441; MetaNetX MNXR102870

8. Spermidine transport via ABC system, EC 3.6.3.31
   ATP [cytosol] + H2O [cytosol] + Spermidine [extracellular space] → ADP [cytosol] + H+ [cytosol] + Phosphate [cytosol] + Spermidine [cytosol]
   Genes: AEWD_111340-t26_1-p1
   Rhea 30000, 30002; MetaNetX MNXR104494

9. Iron (III) transport via ABC system, EC 3.6.3.30
   ATP [cytosol] + Iron (Fe3+) [extracellular space] + H2O [cytosol] → ADP [cytosol] + Iron (Fe3+) [cytosol] + H+ [cytosol] + Phosphate [cytosol]
   Genes: AEWD_010020-t26_1-p1 or AEWD_111580-t26_1-p1
   Rhea 12334, 12333; MetaNetX MNXR99525

10. Putrescine transport via ABC system, EC 3.6.3.31
   ATP [cytosol] + H2O [cytosol] + Putrescine [extracellular space] → ADP [cytosol] + H+ [cytosol] + Phosphate [cytosol] + Putrescine [cytosol]
   Genes: AEWD_111340-t26_1-p1
   Rhea 29998, 29997; MetaNetX MNXR103338

11. Na+/K+ Exchanging ATPase, EC 3.6.3.9
   ATP [cytosol] + H2O [cytosol] + Potassium [extracellular space] + Sodium [cytosol] → ADP [cytosol] + H+ [cytosol] + Potassium [cytosol] + Sodium [extracellular space] + Phosphate [cytosol]
   Genes: AEWD_020280-t26_1-p1
   Rhea 18353, 18355; MetaNetX MNXR102074

12. Arsenobetaine transport in via ABC system
   ARSENOBETAINE C5H11AsO2 [extracellular space] + ATP [cytosol] + H2O [cytosol] → ADP [cytosol] + ARSENOBETAINE C5H11AsO2 [cytosol] + H+ [cytosol] + Phosphate [cytosol]
   Genes: AEWD_111340-t26_1-p1
   MetaNetX MNXR95961

13. Calcium efflux  via ABC system, EC 3.6.3.8
   ATP [cytosol] + Calcium [cytosol] + H2O [cytosol] → ADP [cytosol] + Calcium [extracellular space] + H+ [cytosol] + Phosphate [cytosol]
   Genes: AEWD_020280-t26_1-p1
   Rhea 18108, 18105; MetaNetX MNXR96435

14. Cobalamin uptake in via ABC transport
   ATP [cytosol] + Cob II alamin C62H88CoN13O14P [extracellular space] + H2O [cytosol] → ADP [cytosol] + Cob II alamin C62H88CoN13O14P [cytosol] + H+ [cytosol] + Phosphate [cytosol]
   Genes: AEWD_080020-t26_1-p1
   MetaNetX MNXR96474

15. Ferrichrome transport via ABC system
   ATP [cytosol] + Ferrichrome C24H38FeN9O11 [extracellular space] + H2O [cytosol] → ADP [cytosol] + Ferrichrome C24H38FeN9O11 [cytosol] + H+ [cytosol] + Phosphate [cytosol]
   Genes: AEWD_080020-t26_1-p1 or AEWD_101460-t26_1-p1
   MetaNetX MNXR99581

16. Gamma butyrobetaine transport in via ABC system
   ATP [cytosol] + Gamma-butyrobetaine [extracellular space] + H2O [cytosol] → ADP [cytosol] + Gamma-butyrobetaine [cytosol] + H+ [cytosol] + Phosphate [cytosol]
   Genes: AEWD_111340-t26_1-p1
   MetaNetX MNXR100052

17. Choline transport via ABC system
   ATP [cytosol] + Choline [extracellular space] + H2O [cytosol] → ADP [cytosol] + Choline [cytosol] + H+ [cytosol] + Phosphate [cytosol]
   Genes: AEWD_111340-t26_1-p1
   Rhea 38718, 38716; MetaNetX MNXR96691

18. L-proline transport via ABC system
   ATP [cytosol] + H2O [cytosol] + L-Proline [extracellular space] → ADP [cytosol] + H+ [cytosol] + Phosphate [cytosol] + L-Proline [cytosol]
   Genes: AEWD_111340-t26_1-p1
   Rhea 29818, 29817; MetaNetX MNXR103210

19. Zinc transport via ABC system, EC 3.6.3.5
   ATP [cytosol] + H2O [cytosol] + Zinc [extracellular space] → ADP [cytosol] + H+ [cytosol] + Phosphate [cytosol] + Zinc [cytosol]
   Genes: AEWD_051190-t26_1-p1 or AEWD_111580-t26_1-p1
   Rhea 29796, 29798; MetaNetX MNXR105281

20. Iron  III  dicitrate transport via ABC system
   ATP [cytosol] + 2 Citrate [extracellular space] + Iron (Fe3+) [extracellular space] + H2O [cytosol] → ADP [cytosol] + 2 Citrate [cytosol] + Iron (Fe3+) [cytosol] + H+ [cytosol] + Phosphate [cytosol]
   Genes: AEWD_111580-t26_1-p1
   MetaNetX MNXR99538

21. Ecotine transport in via ABC system
   ATP [cytosol] + Ectoine [extracellular space] + H2O [cytosol] → ADP [cytosol] + Ectoine [cytosol] + H+ [cytosol] + Phosphate [cytosol]
   Genes: AEWD_111340-t26_1-p1
   Rhea 32788, 32790; MetaNetX MNXR97896

22. Iron (II) transport via ABC system
   ATP [cytosol] + Fe2+ [extracellular space] + H2O [cytosol] → ADP [cytosol] + Fe2+ [cytosol] + H+ [cytosol] + Phosphate [cytosol]
   Genes: AEWD_010020-t26_1-p1 or AEWD_050360-t26_1-p1
   MetaNetX MNXR99504

23. Glycine betaine transport via ABC system
   ATP [cytosol] + Glycine betaine [extracellular space] + H2O [cytosol] → ADP [cytosol] + Glycine betaine [cytosol] + H+ [cytosol] + Phosphate [cytosol]
   Genes: AEWD_111340-t26_1-p1
   Rhea 32784, 32786; MetaNetX MNXR100314

24. L-methionine transport via ABC system
   ATP [cytosol] + H2O [cytosol] + L-Methionine [extracellular space] → ADP [cytosol] + H+ [cytosol] + L-Methionine [cytosol] + Phosphate [cytosol]
   Genes: AEWD_030330-t26_1-p1
   Rhea 29781, 32830; MetaNetX MNXR101489

25. Nickel transport via ABC system, EC 3.6.3.24
   ATP [cytosol] + H2O [cytosol] + Nickel [extracellular space] → ADP [cytosol] + H+ [cytosol] + Nickel [cytosol] + Phosphate [cytosol]
   Genes: AEWD_030330-t26_1-p1
   Rhea 15557, 15560; MetaNetX MNXR101959

26. H+-exporting ATPase, EC 3.6.3.6
   ATP [cytosol] + H2O [cytosol] + H+ [cytosol] → ADP [cytosol] + 2 H+ [extracellular space] + Phosphate [cytosol]
   Genes: AEWD_100960-t26_1-p1
   Rhea 20853, 20852; MetaNetX MNXR96133

27. Choline sulfate transport in via ABC system
   ATP [cytosol] + Choline sulfate [extracellular space] + H2O [cytosol] → ADP [cytosol] + Choline sulfate [cytosol] + H+ [cytosol] + Phosphate [cytosol]
   Genes: AEWD_111340-t26_1-p1
   MetaNetX MNXR96706

28. Cobalt transport via ABC system
   ATP [cytosol] + Co2+ [extracellular space] + H2O [cytosol] → ADP [cytosol] + Co2+ [cytosol] + H+ [cytosol] + Phosphate [cytosol]
   Rhea 32780, 32779; MetaNetX MNXR96862

29. L glutamate transport via proton symport  reversible
   L-Glutamate [extracellular space] + H+ [extracellular space] → L-Glutamate [cytosol] + H+ [cytosol]
   MetaNetX MNXR100300

30. L aspartate reversible transport via proton symport
   L-Aspartate [extracellular space] + H+ [extracellular space] → L-Aspartate [cytosol] + H+ [cytosol]
   MetaNetX MNXR96106

31. Methanesulfonate transport via ABC system
   ATP [cytosol] + H2O [cytosol] + Methanesulfonate [extracellular space] → ADP [cytosol] + H+ [cytosol] + Methanesulfonate [cytosol] + Phosphate [cytosol]
   MetaNetX MNXR101741

32. Thiosulfate transport via ABC system, EC 3.6.3.25
   ATP [cytosol] + H2O [cytosol] + Thiosulfate [extracellular space] → ADP [cytosol] + H+ [cytosol] + Phosphate [cytosol] + Thiosulfate [cytosol]
   Rhea 29871, 29872; MetaNetX MNXR104964

33. ATP synthase three protons for one ATP
   ADP [cytosol] + 3 H+ [extracellular space] + Phosphate [cytosol] → ATP [cytosol] + H2O [cytosol] + 2 H+ [cytosol]

34. Magnesium transport via ABC system, EC 3.6.3.2
   ATP [cytosol] + H2O [cytosol] + Magnesium [extracellular space] → ADP [cytosol] + H+ [cytosol] + Magnesium [cytosol] + Phosphate [cytosol]
   Rhea 10261, 10263; MetaNetX MNXR101505

35. Pyrophosphate energized proton pump, EC 3.6.1.1
   H2O [cytosol] + Diphosphate [cytosol] → H+ [extracellular space] + 2 Phosphate [cytosol]
   Rhea 24578, 24576; KEGG R00004; MetaNetX MNXR100808

36. L-cysteine transport via ABC system, EC 3.6.3.21
   ATP [cytosol] + L-Cysteine [extracellular space] + H2O [cytosol] → ADP [cytosol] + L-Cysteine [cytosol] + H+ [cytosol] + Phosphate [cytosol]
   Rhea 29784, 29783; MetaNetX MNXR97025

37. D-xylose transport in via proton symport
   H+ [extracellular space] + D-Xylose [extracellular space] → H+ [cytosol] + D-Xylose [cytosol]
   Rhea 28959, 28961; MetaNetX MNXR105271

38. L-histidine transport via ABC system, EC 3.6.3.21
   ATP [cytosol] + H2O [cytosol] + L-Histidine [extracellular space] → ADP [cytosol] + H+ [cytosol] + L-Histidine [cytosol] + Phosphate [cytosol]
   Rhea 29891, 29894; MetaNetX MNXR100644

39. Sulfate transport via ABC system, EC 3.6.3.25
   ATP [cytosol] + H2O [cytosol] + Sulfate [extracellular space] → ADP [cytosol] + H+ [cytosol] + Phosphate [cytosol] + Sulfate [cytosol]
   Rhea 10195, 10193; MetaNetX MNXR104655

40. Manganese transport in via proton symport
   H+ [extracellular space] + Manganese [extracellular space] → H+ [cytosol] + Manganese [cytosol]
   Rhea 29008, 29007; MetaNetX MNXR101681

41. Molybdate transport via ABC system, EC 3.6.3.29
   ATP [cytosol] + H2O [cytosol] + Molybdate [extracellular space] → ADP [cytosol] + H+ [cytosol] + Molybdate [cytosol] + Phosphate [cytosol]
   Rhea 22021, 22023; MetaNetX MNXR101689

42. Heme transport via ABC system, EC 3.6.3.41
   ATP [cytosol] + H2O [cytosol] + Protoheme C34H30FeN4O4 [extracellular space] → ADP [cytosol] + H+ [cytosol] + Protoheme C34H30FeN4O4 [cytosol] + Phosphate [cytosol]
   Rhea 19263, 19261; MetaNetX MNXR100597

43. Arabinose modified core oligosaccharide lipid A transport via ABC system (periplasm to extracellular)
   4-Amino-4-deoxy-L-arabinose modified core oligosaccharide lipid A [extracellular space] + ATP [cytosol] + H2O [cytosol] → 4-Amino-4-deoxy-L-arabinose modified core oligosaccharide lipid A [cytosol] + ADP [cytosol] + H+ [cytosol] + Phosphate [cytosol]
   Genes: AEWD_080020-t26_1-p1 or AEWD_101460-t26_1-p1

44. Enterobacterial common antigen (x4) core oligosaccharide lipid A transport via ABC system (periplasm to extracellular)
   ATP [cytosol] + (enterobacterial common antigen)x4 core oligosaccharide lipid A [extracellular space] + H2O [cytosol] → ADP [cytosol] + (enterobacterial common antigen)x4 core oligosaccharide lipid A [cytosol] + H+ [cytosol] + Phosphate [cytosol]
   Genes: AEWD_080020-t26_1-p1 or AEWD_101460-t26_1-p1

45. Chromate transport via ABC system (periplasm)
   ATP [cytosol] + Chromate [extracellular space] + H2O [cytosol] → ADP [cytosol] + Chromate [cytosol] + H+ [cytosol] + Phosphate [cytosol]
   Genes: AEWD_101460-t26_1-p1

46. Ethanesulfonate transport via ABC system (periplasm)
   ATP [cytosol] + Ethanesulfonate [extracellular space] + H2O [cytosol] → ADP [cytosol] + Ethanesulfonate [cytosol] + H+ [cytosol] + Phosphate [cytosol]
   Genes: AEWD_051190-t26_1-p1

47. Iron (III) transport via ABC system (GTP) (periplasm)
   Iron (Fe3+) [extracellular space] + GTP [cytosol] + H2O [cytosol] → Iron (Fe3+) [cytosol] + GDP [cytosol] + H+ [cytosol] + Phosphate [cytosol]
   Genes: AEWD_061150-t26_1-p1

48. Fatty-acid-CoA ligase (dodecanoate transport via vectoral Co-A coupling)
   ATP [cytosol] + Coenzyme A [cytosol] + Dodecanoate (n-C12:0) [extracellular space] + H+ [extracellular space] → AMP [cytosol] + Dodecanoyl-CoA (n-C12:0CoA) [cytosol] + H+ [cytosol] + Diphosphate [cytosol]
   Genes: AEWD_100810-t26_1-p1 or AEWD_100830-t26_1-p1

49. Phosphatidate transport via ABC system (n-C14:1, periplasm)
   ATP [cytosol] + H2O [cytosol] + 1,2-ditetradec-7-enoyl-sn-glycerol 3-phosphate [cytosol] → ADP [cytosol] + H+ [cytosol] + 1,2-ditetradec-7-enoyl-sn-glycerol 3-phosphate [extracellular space] + Phosphate [cytosol]
   Genes: AEWD_030150-t26_1-p1 or AEWD_101160-t26_1-p1 or AEWD_111190-t26_1-p1

50. Fatty-acid-CoA ligase (octanoate transport via vectoral Co-A coupling)
   ATP [cytosol] + Coenzyme A [cytosol] + H+ [extracellular space] + Octanoate (n-C8:0) [extracellular space] → AMP [cytosol] + H+ [cytosol] + Octanoyl-CoA (n-C8:0CoA) [cytosol] + Diphosphate [cytosol]
   Genes: AEWD_100810-t26_1-p1 or AEWD_100830-t26_1-p1

51. Geobacter metallireucens modelified lipid A transport via ABC system (periplasm)
   ATP [cytosol] + H2O [cytosol] + Heptosyl-glucosyl-heptosyl-heptosyl-kdo2-lipidA [cytosol] → ADP [cytosol] + H+ [cytosol] + Heptosyl-glucosyl-heptosyl-heptosyl-kdo2-lipidA [extracellular space] + Phosphate [cytosol]
   Genes: AEWD_030150-t26_1-p1

52. Geobacter metallireucens modelified lipid A transport via ABC system (periplasm)
   ATP [cytosol] + H2O [cytosol] + Heptosyl-glucosyl-heptosyl-heptosyl-kdo2-lipidA (glucosediamine) [cytosol] → ADP [cytosol] + H+ [cytosol] + Heptosyl-glucosyl-heptosyl-heptosyl-kdo2-lipidA (glucosediamine) [extracellular space] + Phosphate [cytosol]
   Genes: AEWD_030150-t26_1-p1

53. Tungstate transport via ABC system (periplasm)
   ATP [cytosol] + H2O [cytosol] + Tungstate [extracellular space] → ADP [cytosol] + H+ [cytosol] + Phosphate [cytosol] + Tungstate [cytosol]
   Genes: AEWD_101460-t26_1-p1

54. Phosphatidylethanolamine transport via ABC system (n-C16:0, periplasm)
   ATP [cytosol] + H2O [cytosol] + Phosphatidylethanolamine (dihexadecanoyl, n-C16:0) [cytosol] → ADP [cytosol] + H+ [cytosol] + Phosphatidylethanolamine (dihexadecanoyl, n-C16:0) [extracellular space] + Phosphate [cytosol]
   Genes: AEWD_030150-t26_1-p1 or AEWD_101160-t26_1-p1 or AEWD_111190-t26_1-p1

55. Phosphatidylethanolamine transport via ABC system (n-C16:1, periplasm)
   ATP [cytosol] + H2O [cytosol] + Phosphatidylethanolamine (dihexadec-9enoyl, n-C16:1) [cytosol] → ADP [cytosol] + H+ [cytosol] + Phosphatidylethanolamine (dihexadec-9enoyl, n-C16:1) [extracellular space] + Phosphate [cytosol]
   Genes: AEWD_030150-t26_1-p1 or AEWD_101160-t26_1-p1 or AEWD_111190-t26_1-p1

56. Phosphatidylglycerol transport via ABC system (n-C12:0, periplasm)
   ATP [cytosol] + H2O [cytosol] + Phosphatidylglycerol (didodecanoyl, n-C12:0) [cytosol] → ADP [cytosol] + H+ [cytosol] + Phosphatidylglycerol (didodecanoyl, n-C12:0) [extracellular space] + Phosphate [cytosol]
   Genes: AEWD_030150-t26_1-p1 or AEWD_101160-t26_1-p1 or AEWD_111190-t26_1-p1

57. Chitobiose transport via PTS
   Chitobiose [extracellular space] + Phosphoenolpyruvate [cytosol] → Chitobiose-6-phosphate [cytosol] + Pyruvate [cytosol]
   Genes: AEWD_011270-t26_1-p1

58. Phosphatidylglycerol transport via ABC system (n-C14:0, periplasm)
   ATP [cytosol] + H2O [cytosol] + Phosphatidylglycerol (ditetradecanoyl, n-C14:0) [cytosol] → ADP [cytosol] + H+ [cytosol] + Phosphatidylglycerol (ditetradecanoyl, n-C14:0) [extracellular space] + Phosphate [cytosol]
   Genes: AEWD_030150-t26_1-p1 or AEWD_101160-t26_1-p1 or AEWD_111190-t26_1-p1

59. Phosphatidylglycerol transport via ABC system (n-C18:1, periplasm)
   ATP [cytosol] + H2O [cytosol] + Phosphatidylglycerol (dioctadec-11-enoyl, n-C18:1) [cytosol] → ADP [cytosol] + H+ [cytosol] + Phosphatidylglycerol (dioctadec-11-enoyl, n-C18:1) [extracellular space] + Phosphate [cytosol]
   Genes: AEWD_030150-t26_1-p1 or AEWD_101160-t26_1-p1 or AEWD_111190-t26_1-p1

60. Sulfoacetate transport via ABC system (periplasm)
   ATP [cytosol] + H2O [cytosol] + Sulfoacetate [extracellular space] → ADP [cytosol] + H+ [cytosol] + Phosphate [cytosol] + Sulfoacetate [cytosol]
   Genes: AEWD_051190-t26_1-p1

61. Phosphatidylglycerophosphate transport via ABC system (n-C16:1, periplasm)
   ATP [cytosol] + H2O [cytosol] + Phosphatidylglycerophosphate (dihexadec-9-enoyl, n-C16:1) [cytosol] → ADP [cytosol] + H+ [cytosol] + Phosphatidylglycerophosphate (dihexadec-9-enoyl, n-C16:1) [extracellular space] + Phosphate [cytosol]
   Genes: AEWD_030150-t26_1-p1 or AEWD_101160-t26_1-p1 or AEWD_111190-t26_1-p1

62. Phosphatidylglycerophosphate transport via ABC system (n-C18:0, periplasm)
   ATP [cytosol] + H2O [cytosol] + Phosphatidylglycerophosphate (dioctadecanoyl, n-C18:0) [cytosol] → ADP [cytosol] + H+ [cytosol] + Phosphatidylglycerophosphate (dioctadecanoyl, n-C18:0) [extracellular space] + Phosphate [cytosol]
   Genes: AEWD_030150-t26_1-p1 or AEWD_101160-t26_1-p1 or AEWD_111190-t26_1-p1

63. Phosphatidate transport via ABC system (n-C12:0, periplasm)
   ATP [cytosol] + H2O [cytosol] + 1,2-didodecanoyl-sn-glycerol 3-phosphate [cytosol] → ADP [cytosol] + H+ [cytosol] + 1,2-didodecanoyl-sn-glycerol 3-phosphate [extracellular space] + Phosphate [cytosol]
   Genes: AEWD_030150-t26_1-p1 or AEWD_101160-t26_1-p1 or AEWD_111190-t26_1-p1

64. Phosphatidate transport via ABC system (n-C18:0, periplasm)
   ATP [cytosol] + H2O [cytosol] + 1,2-dioctadecanoyl-sn-glycerol 3-phosphate [cytosol] → ADP [cytosol] + H+ [cytosol] + 1,2-dioctadecanoyl-sn-glycerol 3-phosphate [extracellular space] + Phosphate [cytosol]
   Genes: AEWD_030150-t26_1-p1 or AEWD_101160-t26_1-p1 or AEWD_111190-t26_1-p1

65. Phosphatidate transport via ABC system (n-C18:1, periplasm)
   ATP [cytosol] + H2O [cytosol] + 1,2-dioctadec-11-enoyl-sn-glycerol 3-phosphate [cytosol] → ADP [cytosol] + H+ [cytosol] + 1,2-dioctadec-11-enoyl-sn-glycerol 3-phosphate [extracellular space] + Phosphate [cytosol]
   Genes: AEWD_030150-t26_1-p1 or AEWD_101160-t26_1-p1 or AEWD_111190-t26_1-p1

66. Sulfite transport via ABC system (periplasm)
   ATP [cytosol] + H2O [cytosol] + Sulfite [extracellular space] → ADP [cytosol] + H+ [cytosol] + Phosphate [cytosol] + Sulfite [cytosol]
   Genes: AEWD_101460-t26_1-p1

67. Phosphatidylethanolamine transport via ABC system (n-C12:0, periplasm)
   ATP [cytosol] + H2O [cytosol] + Phosphatidylethanolamine (didodecanoyl, n-C12:0) [cytosol] → ADP [cytosol] + H+ [cytosol] + Phosphatidylethanolamine (didodecanoyl, n-C12:0) [extracellular space] + Phosphate [cytosol]
   Genes: AEWD_030150-t26_1-p1 or AEWD_101160-t26_1-p1 or AEWD_111190-t26_1-p1

68. Phosphatidylethanolamine transport via ABC system (n-C18:0, periplasm)
   ATP [cytosol] + H2O [cytosol] + Phosphatidylethanolamine (dioctadecanoyl, n-C18:0) [cytosol] → ADP [cytosol] + H+ [cytosol] + Phosphatidylethanolamine (dioctadecanoyl, n-C18:0) [extracellular space] + Phosphate [cytosol]
   Genes: AEWD_030150-t26_1-p1 or AEWD_101160-t26_1-p1 or AEWD_111190-t26_1-p1

69. Phosphatidylethanolamine transport via ABC system (n-C18:1, periplasm)
   ATP [cytosol] + H2O [cytosol] + Phosphatidylethanolamine (dioctadec-11-enoyl, n-C18:1) [cytosol] → ADP [cytosol] + H+ [cytosol] + Phosphatidylethanolamine (dioctadec-11-enoyl, n-C18:1) [extracellular space] + Phosphate [cytosol]
   Genes: AEWD_030150-t26_1-p1 or AEWD_101160-t26_1-p1 or AEWD_111190-t26_1-p1

70. Phosphatidylglycerol transport via ABC system (n-C14:1, periplasm)
   ATP [cytosol] + H2O [cytosol] + Phosphatidylglycerol (ditetradec-7-enoyl, n-C14:1) [cytosol] → ADP [cytosol] + H+ [cytosol] + Phosphatidylglycerol (ditetradec-7-enoyl, n-C14:1) [extracellular space] + Phosphate [cytosol]
   Genes: AEWD_030150-t26_1-p1 or AEWD_101160-t26_1-p1 or AEWD_111190-t26_1-p1

71. Phosphatidylglycerol transport via ABC system (n-C18:0, periplasm)
   ATP [cytosol] + H2O [cytosol] + Phosphatidylglycerol (dioctadecanoyl, n-C18:0) [cytosol] → ADP [cytosol] + H+ [cytosol] + Phosphatidylglycerol (dioctadecanoyl, n-C18:0) [extracellular space] + Phosphate [cytosol]
   Genes: AEWD_030150-t26_1-p1 or AEWD_101160-t26_1-p1 or AEWD_111190-t26_1-p1

72. Copper (Cu +1) ABC transporter (periplasm)
   ATP [cytosol] + Cu+ [cytosol] + H2O [cytosol] → ADP [cytosol] + Cu+ [extracellular space] + H+ [cytosol] + Phosphate [cytosol]
   Genes: AEWD_071500-t26_1-p1

73. Phosphatidylglycerophosphate transport via ABC system (n-C14:0, periplasm)
   ATP [cytosol] + H2O [cytosol] + Phosphatidylglycerophosphate (ditetradecanoyl, n-C14:0) [cytosol] → ADP [cytosol] + H+ [cytosol] + Phosphatidylglycerophosphate (ditetradecanoyl, n-C14:0) [extracellular space] + Phosphate [cytosol]
   Genes: AEWD_030150-t26_1-p1 or AEWD_101160-t26_1-p1 or AEWD_111190-t26_1-p1

74. Fatty-acid-CoA ligase (decanoate transport via vectoral Co-A coupling)
   ATP [cytosol] + Coenzyme A [cytosol] + Decanoate (n-C10:0) [extracellular space] + H+ [extracellular space] → AMP [cytosol] + Decanoyl-CoA (n-C10:0CoA) [cytosol] + H+ [cytosol] + Diphosphate [cytosol]
   Genes: AEWD_100810-t26_1-p1 or AEWD_100830-t26_1-p1

75. Fatty-acid-CoA ligase (hexadecenoate transport via vectoral Co-A coupling)
   ATP [cytosol] + Coenzyme A [cytosol] + H+ [extracellular space] + Hexadecenoate (n-C16:1) [extracellular space] → AMP [cytosol] + H+ [cytosol] + Hexadecenoyl-CoA (n-C16:1CoA) [cytosol] + Diphosphate [cytosol]
   Genes: AEWD_100810-t26_1-p1 or AEWD_100830-t26_1-p1

76. Fatty-acid-CoA ligase (octadecanoate transport via vectoral Co-A coupling)
   ATP [cytosol] + Coenzyme A [cytosol] + H+ [extracellular space] + Octadecanoate (n-C18:0) [extracellular space] → AMP [cytosol] + H+ [cytosol] + Diphosphate [cytosol] + Stearoyl-CoA (n-C18:0CoA) [cytosol]
   Genes: AEWD_100810-t26_1-p1 or AEWD_100830-t26_1-p1

77. D-allose transport via ABC system (periplasm)
   D-Allose [extracellular space] + ATP [cytosol] + H2O [cytosol] → ADP [cytosol] + D-Allose [cytosol] + H+ [cytosol] + Phosphate [cytosol]
   Genes: AEWD_111580-t26_1-p1

78. Isethionate transport via ABC system (periplasm)
   ATP [cytosol] + H2O [cytosol] + Isethionic acid [extracellular space] → ADP [cytosol] + H+ [cytosol] + Isethionic acid [cytosol] + Phosphate [cytosol]
   Genes: AEWD_051190-t26_1-p1

79. Butanesulfonate transport via ABC system (periplasm)
   ATP [cytosol] + Butanesulfonate [extracellular space] + H2O [cytosol] → ADP [cytosol] + Butanesulfonate [cytosol] + H+ [cytosol] + Phosphate [cytosol]
   Genes: AEWD_051190-t26_1-p1

80. Phosphatidate transport via ABC system (n-C14:0, periplasm)
   ATP [cytosol] + H2O [cytosol] + 1,2-ditetradecanoyl-sn-glycerol 3-phosphate [cytosol] → ADP [cytosol] + H+ [cytosol] + 1,2-ditetradecanoyl-sn-glycerol 3-phosphate [extracellular space] + Phosphate [cytosol]
   Genes: AEWD_030150-t26_1-p1 or AEWD_101160-t26_1-p1 or AEWD_111190-t26_1-p1

81. Phosphatidate transport via ABC system (n-C16:0, periplasm)
   ATP [cytosol] + H2O [cytosol] + 1,2-dihexadecanoyl-sn-glycerol 3-phosphate [cytosol] → ADP [cytosol] + H+ [cytosol] + 1,2-dihexadecanoyl-sn-glycerol 3-phosphate [extracellular space] + Phosphate [cytosol]
   Genes: AEWD_030150-t26_1-p1 or AEWD_101160-t26_1-p1 or AEWD_111190-t26_1-p1

82. Phosphatidylethanolamine transport via ABC system (n-C14:0, periplasm)
   ATP [cytosol] + H2O [cytosol] + Phosphatidylethanolamine (ditetradecanoyl, n-C14:0) [cytosol] → ADP [cytosol] + H+ [cytosol] + Phosphatidylethanolamine (ditetradecanoyl, n-C14:0) [extracellular space] + Phosphate [cytosol]
   Genes: AEWD_030150-t26_1-p1 or AEWD_101160-t26_1-p1 or AEWD_111190-t26_1-p1

83. Phosphatidylglycerol transport via ABC system (n-C16:0, periplasm)
   ATP [cytosol] + H2O [cytosol] + Phosphatidylglycerol (dihexadecanoyl, n-C16:0) [cytosol] → ADP [cytosol] + H+ [cytosol] + Phosphatidylglycerol (dihexadecanoyl, n-C16:0) [extracellular space] + Phosphate [cytosol]
   Genes: AEWD_030150-t26_1-p1 or AEWD_101160-t26_1-p1 or AEWD_111190-t26_1-p1

84. O16 antigen (x4) core oligosaccharide lipid A transport via ABC system (periplasm to extracellular)
   ATP [cytosol] + H2O [cytosol] + (O16 antigen)x4 core oligosaccharide lipid A [extracellular space] → ADP [cytosol] + H+ [cytosol] + (O16 antigen)x4 core oligosaccharide lipid A [cytosol] + Phosphate [cytosol]
   Genes: AEWD_080020-t26_1-p1 or AEWD_101460-t26_1-p1

85. Phosphatidylglycerophosphate transport via ABC system (n-C12:0, periplasm)
   ATP [cytosol] + H2O [cytosol] + Phosphatidylglycerophosphate (didodecanoyl, n-C12:0) [cytosol] → ADP [cytosol] + H+ [cytosol] + Phosphatidylglycerophosphate (didodecanoyl, n-C12:0) [extracellular space] + Phosphate [cytosol]
   Genes: AEWD_030150-t26_1-p1 or AEWD_101160-t26_1-p1 or AEWD_111190-t26_1-p1

86. Phosphatidylglycerophosphate transport via ABC system (n-C14:1, periplasm)
   ATP [cytosol] + H2O [cytosol] + Phosphatidylglycerophosphate (ditetradec-7-enoyl, n-C14:1) [cytosol] → ADP [cytosol] + H+ [cytosol] + Phosphatidylglycerophosphate (ditetradec-7-enoyl, n-C14:1) [extracellular space] + Phosphate [cytosol]
   Genes: AEWD_030150-t26_1-p1 or AEWD_101160-t26_1-p1 or AEWD_111190-t26_1-p1

87. Core oligosaccharide lipid A diphosphate transport via ABC system (periplasm to extracellular)
   ATP [cytosol] + Core oligosaccharide lipid A diphosphate [extracellular space] + H2O [cytosol] → ADP [cytosol] + Core oligosaccharide lipid A diphosphate [cytosol] + H+ [cytosol] + Phosphate [cytosol]
   Genes: AEWD_080020-t26_1-p1 or AEWD_101460-t26_1-p1

88. Phosphoethanolamine lipid A transport via ABC system (periplasm to extracellular)
   ATP [cytosol] + Phosphoethanolamine KDO(2)-lipid (A) [extracellular space] + H2O [cytosol] → ADP [cytosol] + Phosphoethanolamine KDO(2)-lipid (A) [cytosol] + H+ [cytosol] + Phosphate [cytosol]
   Genes: AEWD_080020-t26_1-p1 or AEWD_101460-t26_1-p1

89. Phosphatidate transport via ABC system (n-C16:1, periplasm)
   ATP [cytosol] + H2O [cytosol] + 1,2-dihexadec-9-enoyl-sn-glycerol 3-phosphate [cytosol] → ADP [cytosol] + H+ [cytosol] + 1,2-dihexadec-9-enoyl-sn-glycerol 3-phosphate [extracellular space] + Phosphate [cytosol]
   Genes: AEWD_030150-t26_1-p1 or AEWD_101160-t26_1-p1 or AEWD_111190-t26_1-p1

90. Fatty-acid-CoA ligase (tetradecanoate transport via vectoral Co-A coupling)
   ATP [cytosol] + Coenzyme A [cytosol] + H+ [extracellular space] + Tetradecanoate (n-C14:0) [extracellular space] → AMP [cytosol] + H+ [cytosol] + Diphosphate [cytosol] + Tetradecanoyl-CoA (n-C14:0CoA) [cytosol]
   Genes: AEWD_100810-t26_1-p1 or AEWD_100830-t26_1-p1

91. Phosphatidylethanolamine transport via ABC system (n-C14:1, periplasm)
   ATP [cytosol] + H2O [cytosol] + Phosphatidylethanolamine (ditetradec-7-enoyl, n-C14:1) [cytosol] → ADP [cytosol] + H+ [cytosol] + Phosphatidylethanolamine (ditetradec-7-enoyl, n-C14:1) [extracellular space] + Phosphate [cytosol]
   Genes: AEWD_030150-t26_1-p1 or AEWD_101160-t26_1-p1 or AEWD_111190-t26_1-p1

92. Fatty-acid-CoA ligase (tetradecenoate transport via vectoral Co-A coupling)
   ATP [cytosol] + Coenzyme A [cytosol] + H+ [extracellular space] + Tetradecenoate (n-C14:1) [extracellular space] → AMP [cytosol] + H+ [cytosol] + Diphosphate [cytosol] + Tetradecenoyl-CoA (n-C14:1CoA) [cytosol]
   Genes: AEWD_100810-t26_1-p1 or AEWD_100830-t26_1-p1

93. Fatty-acid-CoA ligase (hexadecanoate transport via vectoral Co-A coupling)
   ATP [cytosol] + Coenzyme A [cytosol] + H+ [extracellular space] + Hexadecanoate (n-C16:0) [extracellular space] → AMP [cytosol] + H+ [cytosol] + Palmitoyl-CoA (n-C16:0CoA) [cytosol] + Diphosphate [cytosol]
   Genes: AEWD_100810-t26_1-p1 or AEWD_100830-t26_1-p1

94. Fatty-acid-CoA ligase (octadecenoate transport via vectoral Co-A coupling)
   ATP [cytosol] + Coenzyme A [cytosol] + H+ [extracellular space] + Octadecenoate (n-C18:1) [extracellular space] → AMP [cytosol] + H+ [cytosol] + Octadecenoyl-CoA (n-C18:1CoA) [cytosol] + Diphosphate [cytosol]
   Genes: AEWD_100810-t26_1-p1 or AEWD_100830-t26_1-p1

95. Phosphatidylglycerol transport via ABC system (n-C16:1, periplasm)
   ATP [cytosol] + H2O [cytosol] + Phosphatidylglycerol (dihexadec-9-enoyl, n-C16:1) [cytosol] → ADP [cytosol] + H+ [cytosol] + Phosphatidylglycerol (dihexadec-9-enoyl, n-C16:1) [extracellular space] + Phosphate [cytosol]
   Genes: AEWD_030150-t26_1-p1 or AEWD_101160-t26_1-p1 or AEWD_111190-t26_1-p1

96. Fatty-acid-CoA ligase (hexanoate transport via vectoral Co-A coupling)
   ATP [cytosol] + Coenzyme A [cytosol] + H+ [extracellular space] + Hexanoate (n-C6:0) [extracellular space] → AMP [cytosol] + H+ [cytosol] + Hexanoyl-CoA (n-C6:0CoA) [cytosol] + Diphosphate [cytosol]
   Genes: AEWD_100810-t26_1-p1 or AEWD_100830-t26_1-p1

97. Phosphatidylglycerophosphate transport via ABC system (n-C16:0, periplasm)
   ATP [cytosol] + H2O [cytosol] + Phosphatidylglycerophosphate (dihexadecanoyl, n-C16:0) [cytosol] → ADP [cytosol] + H+ [cytosol] + Phosphatidylglycerophosphate (dihexadecanoyl, n-C16:0) [extracellular space] + Phosphate [cytosol]
   Genes: AEWD_030150-t26_1-p1 or AEWD_101160-t26_1-p1 or AEWD_111190-t26_1-p1

98. Phosphatidylglycerophosphate transport via ABC system (n-C18:1, periplasm)
   ATP [cytosol] + H2O [cytosol] + Phosphatidylglycerophosphate (dioctadec-11-enoyl, n-C18:1) [cytosol] → ADP [cytosol] + H+ [cytosol] + Phosphatidylglycerophosphate (dioctadec-11-enoyl, n-C18:1) [extracellular space] + Phosphate [cytosol]
   Genes: AEWD_030150-t26_1-p1 or AEWD_101160-t26_1-p1 or AEWD_111190-t26_1-p1

99. Protein_t
   protein [cytosol] → protein [extracellular]

100. Facilitated diffusion
   Folate [extracellular space] ⇌ Folate [cytosol]
   MetaNetX MNXR105408

101. CD2abc2, EC 3.6.3.46
   ATP [cytosol] + Cadmium [extracellular space] + H2O [cytosol] → ADP [cytosol] + Cadmium [cytosol] + H+ [cytosol] + Phosphate [cytosol]
   Genes: AEWD_071500-t26_1-p1
   Rhea 12133, 12132; MetaNetX MNXR96496

102. Cadmium transport out via ABC system, EC 3.6.3.3, 3.6.3.46
   ATP [cytosol] + Cadmium [cytosol] + H2O [cytosol] → ADP [cytosol] + Cadmium [extracellular space] + H+ [cytosol] + Phosphate [cytosol]
   Genes: AEWD_071500-t26_1-p1
   Rhea 12134, 12135; MetaNetX MNXR96495

103. D ribose transport out via ABC system
   ATP [cytosol] + H2O [cytosol] + D-Ribose [cytosol] → ADP [cytosol] + H+ [cytosol] + Phosphate [cytosol] + D-Ribose [extracellular space]
   Rhea 29904, 29906; MetaNetX MNXR104035

104. D-ribose transport via ABC system, EC 3.6.3.17
   ATP [cytosol] + H2O [cytosol] + D-Ribose [extracellular space] → ADP [cytosol] + H+ [cytosol] + Phosphate [cytosol] + D-Ribose [cytosol]
   Rhea 29904, 29905; MetaNetX MNXR104034

105. Core oligosaccharide lipid A transport via ABC system (periplasm)
   ATP [cytosol] + Core oligosaccharide lipid A [cytosol] + H2O [cytosol] → ADP [cytosol] + Core oligosaccharide lipid A [extracellular space] + H+ [cytosol] + Phosphate [cytosol]
   Genes: AEWD_101160-t26_1-p1 or AEWD_111190-t26_1-p1

106. Core oligosaccharide lipid A transport via ABC system (periplasm to extracellular)
   ATP [cytosol] + Core oligosaccharide lipid A [extracellular space] + H2O [cytosol] → ADP [cytosol] + Core oligosaccharide lipid A [cytosol] + H+ [cytosol] + Phosphate [cytosol]
   Genes: AEWD_080020-t26_1-p1 or AEWD_101460-t26_1-p1

107. KDO(2)-lipid IV A transport via ABC system (periplasm)
   ATP [cytosol] + H2O [cytosol] + KDO(2)-lipid IV(A) [cytosol] → ADP [cytosol] + H+ [cytosol] + KDO(2)-lipid IV(A) [extracellular space] + Phosphate [cytosol]
   Genes: AEWD_030150-t26_1-p1 or AEWD_101160-t26_1-p1 or AEWD_111190-t26_1-p1

108. KDO(2)-lipid IV A transport via ABC system (periplasm to extracellular)
   ATP [cytosol] + H2O [cytosol] + KDO(2)-lipid IV(A) [extracellular space] → ADP [cytosol] + H+ [cytosol] + KDO(2)-lipid IV(A) [cytosol] + Phosphate [cytosol]
   Genes: AEWD_080020-t26_1-p1 or AEWD_101460-t26_1-p1

109. Lipid A transport via ABC system (periplasm to extracellular)
   ATP [cytosol] + H2O [cytosol] + KDO(2)-lipid (A) [extracellular space] → ADP [cytosol] + H+ [cytosol] + KDO(2)-lipid (A) [cytosol] + Phosphate [cytosol]
   Genes: AEWD_080020-t26_1-p1 or AEWD_101460-t26_1-p1

110. Lipid A transport via ABC system (periplasm)
   ATP [cytosol] + H2O [cytosol] + KDO(2)-lipid (A) [cytosol] → ADP [cytosol] + H+ [cytosol] + KDO(2)-lipid (A) [extracellular space] + Phosphate [cytosol]
   Genes: AEWD_030150-t26_1-p1 or AEWD_101160-t26_1-p1 or AEWD_111190-t26_1-p1

111. Lipid (cold) A transport via ABC system (periplasm)
   ATP [cytosol] + H2O [cytosol] + Cold adapted KDO(2)-lipid (A) [cytosol] → ADP [cytosol] + H+ [cytosol] + Cold adapted KDO(2)-lipid (A) [extracellular space] + Phosphate [cytosol]
   Genes: AEWD_101160-t26_1-p1 or AEWD_111190-t26_1-p1

112. Cold lipid A transport via ABC system (periplasm to extracellular)
   ATP [cytosol] + H2O [cytosol] + Cold adapted KDO(2)-lipid (A) [extracellular space] → ADP [cytosol] + H+ [cytosol] + Cold adapted KDO(2)-lipid (A) [cytosol] + Phosphate [cytosol]
   Genes: AEWD_080020-t26_1-p1 or AEWD_101460-t26_1-p1

Genes: AEWD_111340-t26_1-p1, AEWD_111580-t26_1-p1, AEWD_030330-t26_1-p1, AEWD_040140-t26_1-p1, AEWD_080020-t26_1-p1, AEWD_010020-t26_1-p1, AEWD_071500-t26_1-p1, AEWD_020280-t26_1-p1, AEWD_101460-t26_1-p1, AEWD_051190-t26_1-p1, AEWD_050360-t26_1-p1, AEWD_100960-t26_1-p1, AEWD_101160-t26_1-p1, AEWD_111190-t26_1-p1, AEWD_061150-t26_1-p1, AEWD_100810-t26_1-p1, AEWD_100830-t26_1-p1, AEWD_030150-t26_1-p1, AEWD_011270-t26_1-p1